# Protein export - Yersinia pseudotuberculosis MD67
KEGG pathway ypu03060
Organism: Yersinia pseudotuberculosis MD67 (Prokaryotes > Bacteria > Enterobacteria > Yersinia)
Projected from a reference pathway through KEGG orthologs, so not all of it need apply to this organism.
Class: Genetic Information Processing > Folding, sorting and degradation

[Genes]
  secY (BZ21_3010): preprotein translocase, SecY subunit [K03076]
  secE (BZ21_3643): preprotein translocase, SecE subunit [K03073]
  secG (BZ21_3851): preprotein translocase, SecG subunit [K03075]
  secD (BZ21_175): export membrane protein SecD [K03072]
  secF (BZ21_176): export membrane protein secF [K03074]
  yajC (BZ21_174): preprotein translocase, YajC subunit [K03210]
  yidC (BZ21_3310): membrane protein insertase [K03217]
  secA (BZ21_4081): preprotein translocase, SecA subunit [K03070; EC 7.4.2.8]
  secB (BZ21_3406): protein-export chaperone SecB [K03071]
  BZ21_4080: secretion monitor family protein [K13301]
  ffh (BZ21_40): signal recognition particle protein [K03106; EC 3.6.5.4]
  ftsY (BZ21_3578): signal recognition particle-docking protein FtsY [K03110]
  tatA (BZ21_3615): twin arginine-targeting translocase, TatA/E family protein [K03116]
  tatB (BZ21_3616): twin arginine-targeting protein translocase TatB [K03117]
  tatC (BZ21_3617): twin arginine-targeting protein translocase TatC [K03118]
  tatA (BZ21_340): twin arginine-targeting translocase, TatA/E family protein [K03425]
  lepB (BZ21_2192): signal peptidase I [K03100; EC 3.4.21.89]
  lspA (BZ21_4001): signal peptidase II [K03101; EC 3.4.23.36]
